Drug metabolism in Aeromonas caviae Ae398
Subsystem of AGORA2 Aeromonas caviae Ae398, a genome-scale metabolic model of Aeromonas caviae Ae398, version 2.01. It holds 5 reactions and 1 gene.

1. Glycerone Phosphate Phosphohydrolase (Fostamatinib), periplasmatic
   O2 [periplasm] + R788 (Fostamatinib) [periplasm] => Carbon dioxide [periplasm] + proton [cytosol] + hydrogenphosphate [cytosol] + R406 [periplasm]

2. Cytochrome Cbb3 oxidase (Ubiquinol), periplasmatic
   4 proton [cytosol] + 0.5 O2 [cytosol] + Ubiquinol-8 [cytosol] => Water [cytosol] + 4 proton [periplasm] + Ubiquinone-8 [cytosol]

3. Cytosine Deaminase (5-Fluorocytosine)
   5-Fluorocytosine + Water + proton => 5-Fluorouracil + Ammonium  (cytosol)
   Genes: 878320.4.117.peg

4. H+/K+ Gastric/Non-Gastric P-ATPase And ABC ATPase, periplasmatic, EC 3.6.3.10, 3.6.3.12
   ATP [cytosol] + Water [cytosol] + potassium [periplasm] => ADP [cytosol] + proton [periplasm] + potassium [cytosol] + hydrogenphosphate [cytosol]

5. NAD(P) transhydrogenase, periplasmatic, EC 1.6.1.1
   2 proton [periplasm] + Nicotinamide adenine dinucleotide - reduced [cytosol] + Nicotinamide adenine dinucleotide phosphate [cytosol] => 2 proton [cytosol] + Nicotinamide adenine dinucleotide [cytosol] + Nicotinamide adenine dinucleotide phosphate - reduced [cytosol]